Pathway: Carbon fixation pathways in prokaryotes - Rhizobium leguminosarum bv. trifolii WSM1689
KEGG pathway rlb00720
Organism: Rhizobium leguminosarum bv. trifolii WSM1689 (Prokaryotes > Bacteria > Alphaproteobacteria > Rhizobium)
Projected from a reference pathway through KEGG orthologs, so not all of it need apply to this organism.
Class: Metabolism > Energy metabolism

Carbon fixation is an important pathway for autotrophs living in various environments. Plants and cyanobacteria fix CO2 as organic compounds using solar energy mainly by the reductive pentose phosphate cycle (also called Calvin cycle, Calvin-Benson cycle, or Calvin-Benson-Bassham cycle). There are, at least, five additional carbon fixation pathways known to exist in autotrophic bacteria and archaea, which differ in reducing compounds, energy source, and oxygen sensitivity of enzymes. (i) The reductive citric acid cycle (Arnon-Buchanan cycle) is found in microaerophiles and anaerobes, such as green sulfur bacteria. In one complete turn of this cycle, four molecules of CO2 are fixed by the enzymes that are sensitive to oxygen, resulting in the production of one molecule of oxaloacetate, which is itself an intermediate of the cycle. (ii) The reductive acetyl-CoA pathway (Wood-Ljungdahl pathway) is found in strictly anaerobic bacteria and archaea (Proteobacteria, Planctomycetes, Spirochaetes, and Euryarchaeota), some of which are methane-forming. A bifunctional enzyme, carbon monoxide dehydrogenase/acetyl-CoA synthase, catalyzes the reactions from CO2 to CO and from CO2 to a methyl group, and then to generate acetyl-CoA. (iii) The 3-hydroxypropionate bicycle is found in some green non-sulphur bacteria of the family Chloroflexaceae. In one complete turn of this bicycle, three molecules of bicarbonate are converted into one molecule of pyruvate. In addition, this bicycle provides the secondary benefit of useful intermediates for biosynthesis: acetyl-CoA, glyoxylate, and succinyl-CoA. (iv) The hydroxypropionate-hydroxybutyrate cycle is found in aerobic Crenarchaeota, Acidianus, Metallosphaera, and Sulfolobales. Some of the intermediates and the carboxylation reactions are the same as in the 3-hydroxypropionate bicycle. One complete turn of this cycle generates two molecules of acetyl-CoA, one of which is reutilized in the the cycle and the other is removed for cell material biosynthesis. (v) The dicarboxylate-hydroxybutyrate cycle was named after its intermediates: succinate (a kind of dicarboxylate) and hydroxybutyrate. This cycle has been found only in Ignicoccus hospitals, a strictly anaerobic hyperthermophilic archaea. Recent genome study suggests that this cycle may exist in Desulfurococcales (to which Ignicoccus belongs) and Thermoproteales (a taxon close to the origin of archaea). The first half of the cycle, from acetyl-CoA to succinate-CoA, corresponds to the reductive citric acid cycle and the latter half of the cycle, from succinate-CoA to two molecules of acetyl-CoA, corresponds to the hydroxypropionate-hydroxybutyrate cycle.

Reductive citrate cycle (Arnon-Buchanan cycle) (module M00173, partly present)
1) Acetyl-CoA => Pyruvate. Reaction R01196 or R10866. No gene is listed for this step.
2) Pyruvate => Phosphoenolpyruvate. ATP + Pyruvate + Orthophosphate <=> AMP + Phosphoenolpyruvate + Diphosphate (R00206, EC 2.7.9.1). Catalysed by pyruvate, orthophosphate dikinase: RLEG3_13705.
3) Phosphoenolpyruvate => Oxaloacetate. Reaction R00345. No gene is listed for this step.
* Alternative to steps 2-3: Pyruvate => Oxaloacetate. ATP + Pyruvate + HCO3- <=> ADP + Orthophosphate + Oxaloacetate (R00344, EC 6.4.1.1). Catalysed by pyruvate carboxylase: RLEG3_31795.
4) Oxaloacetate => (S)-Malate. (S)-Malate + NAD+ <=> Oxaloacetate + NADH + H+ (R00342, EC 1.1.1.37). Catalysed by malate dehydrogenase: RLEG3_30935.
5) (S)-Malate <=> Fumarate. (S)-Malate <=> Fumarate + H2O (R01082, EC 4.2.1.2). Catalysed by fumarate hydratase, class I: RLEG3_21825; fumarate hydratase, class II: aspA (RLEG3_21815).
6) Fumarate <=> Succinate. Quinone + Succinate <=> Hydroquinone + Fumarate (R02164, EC 1.3.5.1). Catalysed by succinate dehydrogenase flavoprotein subunit: RLEG3_30955; succinate dehydrogenase iron-sulfur subunit: sdhB (RLEG3_30950); succinate dehydrogenase cytochrome b subunit: RLEG3_30965; succinate dehydrogenase membrane anchor subunit: RLEG3_27785, RLEG3_30960.
7) Succinate => Succinyl-CoA. ATP + Succinate + CoA <=> ADP + Orthophosphate + Succinyl-CoA (R00405, EC 6.2.1.5). Catalysed by succinyl-CoA synthetase alpha subunit: RLEG3_30925; succinyl-CoA synthetase beta subunit: sucC (RLEG3_30930).
8) Succinyl-CoA => 2-Oxoglutarate. Reaction R01197. No gene is listed for this step.
9) 2-Oxoglutarate => Isocitrate. Isocitrate + NADP+ <=> 2-Oxoglutarate + CO2 + NADPH + H+ (R00267, EC 1.1.1.42). Catalysed by isocitrate dehydrogenase: RLEG3_21475.
10) Isocitrate => cis-Aconitate. Isocitrate <=> cis-Aconitate + H2O (R01900, EC 4.2.1.3). Catalysed by aconitate hydratase: RLEG3_31235.
11) cis-Aconitate => Citrate. Citrate <=> cis-Aconitate + H2O (R01325, EC 4.2.1.3). Catalysed by aconitate hydratase: RLEG3_31235.
12) Citrate => (3S)-Citryl-CoA. Reaction R01322. No gene is listed for this step.
13) (3S)-Citryl-CoA => Oxaloacetate + Acetyl-CoA. Reaction R00354. No gene is listed for this step.

Further reactions
* Acetyl-CoA => Malonyl-CoA. ATP + Acetyl-CoA + HCO3- <=> ADP + Orthophosphate + Malonyl-CoA (R00742, EC 6.4.1.2). Catalysed by acetyl-CoA carboxylase, biotin carboxylase subunit: RLEG3_01925, RLEG3_19055; acetyl-CoA carboxylase carboxyl transferase subunit alpha: RLEG3_30525; acetyl-CoA carboxylase carboxyl transferase subunit beta: RLEG3_32390; acetyl-CoA carboxylase biotin carboxyl carrier protein: RLEG3_01920, RLEG3_19060.
* (S)-Methylmalonyl-CoA => (R)-Methylmalonyl-CoA. (R)-Methylmalonyl-CoA <=> (S)-Methylmalonyl-CoA (R02765, EC 5.1.99.1). Catalysed by methylmalonyl-CoA/ethylmalonyl-CoA epimerase: RLEG3_17270.
* (R)-Methylmalonyl-CoA <=> Succinyl-CoA (R00833, EC 5.4.99.2). Catalysed by methylmalonyl-CoA mutase: RLEG3_00835.
* Acetoacetyl-CoA => Acetyl-CoA. 2 Acetyl-CoA <=> CoA + Acetoacetyl-CoA (R00238, EC 2.3.1.9). Catalysed by acetyl-CoA C-acetyltransferase: RLEG3_01300, RLEG3_07375, RLEG3_11100, RLEG3_31715.
* Formate + Tetrahydrofolate => 10-Formyltetrahydrofolate. Tetrahydrofolate + Formate + ATP <=> ADP + Orthophosphate + 10-Formyltetrahydrofolate (R00943, EC 6.3.4.3). Catalysed by formate--tetrahydrofolate ligase: RLEG3_25995.
* 10-Formyltetrahydrofolate => 5,10-Methenyltetrahydrofolate. 5,10-Methenyltetrahydrofolate + H2O <=> 10-Formyltetrahydrofolate + H+ (R01655, EC 3.5.4.9). Catalysed by methylenetetrahydrofolate dehydrogenase (NADP+) / methenyltetrahydrofolate cyclohydrolase: RLEG3_11810.
* 5,10-Methenyltetrahydrofolate => 5,10-Methylenetetrahydrofolate. 5,10-Methylenetetrahydrofolate + NADP+ <=> 5,10-Methenyltetrahydrofolate + NADPH (R01220, EC 1.5.1.5). Catalysed by methylenetetrahydrofolate dehydrogenase (NADP+) / methenyltetrahydrofolate cyclohydrolase: RLEG3_11810.
* 5,10-Methylenetetrahydrofolate => 5-Methyltetrahydrofolate. 5-Methyltetrahydrofolate + NAD+ <=> 5,10-Methylenetetrahydrofolate + NADH + H+ (R07168, EC 1.5.1.54). Catalysed by methylenetetrahydrofolate reductase (NADH): metF (RLEG3_24970).
* Acetyl phosphate <=> Acetate. ATP + Acetate <=> ADP + Acetyl phosphate (R00315, EC 2.7.2.1). Catalysed by acetate kinase: RLEG3_28390.
* Acetate => Acetyl-CoA. ATP + Acetate + CoA <=> AMP + Diphosphate + Acetyl-CoA (R00235, EC 6.2.1.1). Catalysed by acetyl-CoA synthetase: RLEG3_30230, RLEG3_32195.

Compounds on the reference map, across all species
CO2; Pyruvate; Acetyl-CoA; 2-Oxoglutarate; Acetate; Oxaloacetate; Succinate; Glyoxylate; Formate; Phosphoenolpyruvate; Malonyl-CoA; Succinyl-CoA; Propanoyl-CoA; Tetrahydrofolate; Fumarate; 5,10-Methylenetetrahydrofolate; (S)-Malate; Citrate; 3-Oxopropanoate; Acetyl phosphate; Succinate semialdehyde; 10-Formyltetrahydrofolate; CO; HCO3-; Isocitrate; Acetoacetyl-CoA; cis-Aconitate; 5-Methyltetrahydrofolate; 5,10-Methenyltetrahydrofolate; (3S)-Citryl-CoA; (S)-Methylmalonyl-CoA; Crotonoyl-CoA; Propenoyl-CoA; 4-Hydroxybutanoic acid; (3S)-Citramalyl-CoA; 3-Hydroxypropanoate; (S)-3-Hydroxybutanoyl-CoA; (R)-Methylmalonyl-CoA; L-Malyl-CoA; 3-Hydroxypropionyl-CoA; L-erythro-3-Methylmalyl-CoA; 2-Methylfumaryl-CoA; 4-Hydroxybutyryl-CoA; 3-Methylfumaryl-CoA

Related pathways
* Carbon fixation by Calvin cycle
